A KEGG organism pathway
Organism: Alteromonas sp. OM2203 (Prokaryotes > Bacteria > other Gammaproteobacteria > Alteromonas)
Genes are placed on KEGG's reference pathway by orthology. The organism may not use every step.
Only part of this genome's gene assignments is listed here.

[Genes]
wecA (ACM0P2_04685): UDP-GlcNAc:undecaprenyl-phosphate/decaprenyl-phosphate GlcNAc-1-phosphate transferase [K02851; EC 2.7.8.33, 2.7.8.35]

Name of this pathway: O-Antigen repeat unit biosynthesis - Alteromonas sp. OM2203
KEGG pathway altz00542
Class: Metabolism > Glycan biosynthesis and metabolism
